A KEGG organism pathway
Organism: Streptococcus pyogenes SSI-1 (serotype M3) (Prokaryotes > Bacteria > Bacilli > Streptococcus)
Derived from the reference map by orthology, which does not show that the pathway is active here.

## Reactions
1-Acyl-sn-glycerol 3-phosphate => Phosphatidate. Phosphatidate + CoA <=> 1-Acyl-sn-glycerol 3-phosphate + Acyl-CoA (R02241, EC 2.3.1.51). Catalysed by 1-acyl-sn-glycerol-3-phosphate acyltransferase: SPs0788.
Glycerol => sn-Glycerol 3-phosphate. ATP + Glycerol <=> ADP + sn-Glycerol 3-phosphate (R00847, EC 2.7.1.30). Catalysed by glycerol kinase: SPs0398.
Acyl phosphate + sn-Glycerol 3-phosphate => 1-Acyl-sn-glycerol 3-phosphate. Acyl phosphate + sn-Glycerol 3-phosphate <=> 1-Acyl-sn-glycerol 3-phosphate + Orthophosphate (R12241, EC 2.3.1.275). Catalysed by acyl phosphate:glycerol-3-phosphate acyltransferase: SPs1230.
1,2-Diacyl-sn-glycerol => Phosphatidate. ATP + 1,2-Diacyl-sn-glycerol <=> ADP + Phosphatidate (R02240, EC 2.7.1.107). Catalysed by diacylglycerol kinase (ATP): SPs1362.
Diglucosyldiacylglycerol => Glycerophosphoglycoglycerolipid. Phosphatidylglycerol + Diglucosyldiacylglycerol <=> 1,2-Diacyl-sn-glycerol + Glycerophosphoglycoglycerolipid (R05081, EC 2.7.8.20). Catalysed by lipoteichoic acid synthase: SPs1313.
1,2-Diacyl-sn-glycerol => 1,2-Diacyl-3-alpha-D-glucosyl-sn-glycerol. UDP-glucose + 1,2-Diacyl-sn-glycerol <=> UDP + 1,2-Diacyl-3-alpha-D-glucosyl-sn-glycerol (R10850, EC 2.4.1.337). Catalysed by 1,2-diacylglycerol 3-alpha-glucosyltransferase: SPs1489.
1,2-Diacyl-3-alpha-D-glucosyl-sn-glycerol => alpha-Kojibiosyldiacylglycerol. UDP-glucose + 1,2-Diacyl-3-alpha-D-glucosyl-sn-glycerol <=> UDP + alpha-Kojibiosyldiacylglycerol (R05164, EC 2.4.1.208). Catalysed by 1,2-diacylglycerol-3-alpha-glucose alpha-1,2-glucosyltransferase: SPs1490.
alpha-Kojibiosyldiacylglycerol => Glycerophosphoglycoglycerolipid. Phosphatidylglycerol + alpha-Kojibiosyldiacylglycerol <=> 1,2-Diacyl-sn-glycerol + Glycerophosphoglycoglycerolipid (R10849, EC 2.7.8.20). Catalysed by lipoteichoic acid synthase: SPs1313.
Glycerol <=> Glycerone. Glycerol + NAD+ <=> Glycerone + NADH + H+ (R01034, EC 1.1.1.6). Catalysed by glycerol dehydrogenase: SPs1745.
D-Glycerate => 2-Phospho-D-glycerate. D-Glycerate + ATP <=> 2-Phospho-D-glycerate + ADP (R08572, EC 2.7.1.165). Catalysed by glycerate 2-kinase: SPs1641.
Acyl-[acyl-carrier protein] => Acyl phosphate. Acyl-[acyl-carrier protein] + Orthophosphate <=> Acyl phosphate + Acyl-carrier protein (R12240, EC 2.3.1.274). Catalysed by phosphate acyltransferase: SPs0018.

## Compounds on the reference map, across all species
UDP-glucose; Acyl-CoA; sn-Glycerol 3-phosphate; D-Glucose 1-phosphate; Glycerone phosphate; Glycerol; Fatty acid; Acyl-[acyl-carrier protein]; Glycerone; 3-Phospho-D-glycerate; D-Glycerate; Phosphatidate; Triacylglycerol; D-Glyceraldehyde; 2-Phospho-D-glycerate; 1,2-Diacyl-sn-glycerol; 1-Acyl-sn-glycerol 3-phosphate; 3-Hydroxypropanal; 1-Acylglycerol; Acyl phosphate; Propane-1,3-diol; 1,2-Diacyl-3-beta-D-galactosyl-sn-glycerol; 3-D-Glucosyl-1,2-diacylglycerol; 2-Acyl-3-O-(beta-D-galactosyl)-sn-glycerol; 1,2-Diacyl-3-[3-(alpha-D-N-acetylneuraminyl)-beta-D-galactosyl]-sn-glycerol; 3-beta-D-Galactosyl-sn-glycerol; Digalactosyl-diacylglycerol; Acyl1-monogalactosyl-diacylglycerol; Diglucosyldiacylglycerol; Glycerophosphoglycoglycerolipid; Lipoteichoic acid; 1,2-Diacyl-3-alpha-D-glucosyl-sn-glycerol; alpha-Kojibiosyldiacylglycerol; UDP-6-sulfoquinovose; Sulfoquinovosyldiacylglycerol; Glycerophosphoglycoglycerolipid; Lipoteichoic acid; 1,2-Diacyl-3-O-[beta-D-galactosyl-(1->6)-beta-D-galactosyl]-sn-glycerol

The pathway described above: Glycerolipid metabolism - Streptococcus pyogenes SSI-1 (serotype M3)
KEGG pathway sps00561
Class: Metabolism > Lipid metabolism

## Related pathways
Glycolysis / Gluconeogenesis; Fatty acid degradation; Glycerophospholipid metabolism
